Amino sugar and nucleotide sugar metabolism in Chlamydophila pneumoniae TW-183
Subsystem of Path2Models BMID000000140890, a genome-scale metabolic model of Chlamydophila pneumoniae TW-183. It holds 12 reactions and 17 genes.
The model assigns no subsystems; reactions are grouped by the KEGG pathway of their KEGG reaction, so a group may be only a fragment of its pathway. Arrows are two-way because the pipeline did not curate directions.

1. D-mannose 6-phosphate 1,6-phosphomutase, EC 5.4.2.8
   alpha-D-mannose 1-phosphate(2-) ⇌ D-mannopyranose 6-phosphate(2-)  (intracellular)
   Genes: CPB_RS00275 or MetaCyc_GH4N_57_MONOMER

2. Phosphoenolpyruvate:UDP-N-acetyl-D-glucosamine 1-carboxyvinyl-transferase, EC 2.5.1.7
   UDP-N-acetyl-alpha-D-glucosamine(2-) + phosphoenolpyruvate ⇌ UDP-N-acetyl-3-O-(1-carboxylatovinyl)-alpha-D-glucosamine + phosphate  (intracellular)
   Genes: murA or MetaCyc_GH4N_605_MONOMER

3. UDP-N-acetylmuramate:NADP+ oxidoreductase, EC 1.1.1.158
   H(+) + NADH(2-) + UDP-N-acetyl-3-O-(1-carboxylatovinyl)-alpha-D-glucosamine ⇌ UDP-N-acetyl-alpha-D-muramate + NAD(+)  (intracellular)
   Genes: murB

4. UDP-N-acetylmuramate:NADP+ oxidoreductase, EC 1.1.1.158
   H(+) + UDP-N-acetyl-3-O-(1-carboxylatovinyl)-alpha-D-glucosamine + NADPH ⇌ NADP(+) + UDP-N-acetyl-alpha-D-muramate  (intracellular)
   Genes: murB or MetaCyc_GH4N_1059_MONOMER

5. alpha-D-Glucose 6-phosphate ketol-isomerase, EC 5.3.1.9
   beta-D-fructofuranose 6-phosphate(2-) ⇌ alpha-D-glucose 6-phosphate(2-)  (intracellular)
   Genes: CPB_RS05300 or MetaCyc_GH4N_1100_MONOMER

6. alpha-D-Glucose 1-phosphate 1,6-phosphomutase, EC 5.4.2.10, 5.4.2.2, 5.4.2.5, 5.4.2.6, 5.4.2.8
   alpha-D-glucose 6-phosphate(2-) ⇌ alpha-D-glucose 1-phosphate(2-)  (intracellular)
   Genes: MetaCyc_GH4N_57_MONOMER

7. ATP:alpha-D-glucose-1-phosphate adenylyltransferase, EC 2.7.7.27
   H(+) + ATP + alpha-D-glucose 1-phosphate(2-) ⇌ diphosphate(3-) + ADP-D-glucose  (intracellular)
   Genes: glgC or MetaCyc_GH4N_646_MONOMER

8. UTP:N-acetyl-alpha-D-glucosamine-1-phosphate uridylyltransferase, EC 2.7.7.23
   H(+) + diphosphate(3-) + UDP-N-acetyl-alpha-D-glucosamine(2-) ⇌ H(+) + UTP (3-) + N-acetyl-alpha-D-glucosamine 1-phosphate(2-)  (intracellular)
   Genes: CPB_RS04415 or MetaCyc_GH4N_802_MONOMER or MetaCyc_GH4N_912_MONOMER

9. Acetyl-CoA:D-glucosamine-1-phosphate N-acetyltransferase, EC 2.3.1.157
   H(+) + CoA + N-acetyl-alpha-D-glucosamine 1-phosphate(2-) ⇌ acetyl-CoA(4-) + alpha-D-glucosamine 1-phosphate(1-)  (intracellular)
   Genes: MetaCyc_GH4N_802_MONOMER

10. D-Glucosamine 1-phosphate 1,6-phosphomutase, EC 5.4.2.10, 5.4.2.2
   alpha-D-glucosamine 1-phosphate(1-) ⇌ 2-ammonio-2-deoxy-D-glucopyranose 6-phosphate(1-)  (intracellular)
   Genes: glmM or MetaCyc_GH4N_1037_MONOMER

11. L-glutamine:D-fructose-6-phosphate isomerase (deaminating), EC 2.6.1.16
   L-glutamine zwitterion + beta-D-fructofuranose 6-phosphate(2-) ⇌ 2-ammonio-2-deoxy-D-glucopyranose 6-phosphate(1-) + L-glutamate  (intracellular)
   Genes: glmS or MetaCyc_GH4N_1038_MONOMER

12. D-glucosamine-6-phosphate aminohydrolase (ketol isomerizing), EC 3.5.99.6
   H2O + 2-ammonio-2-deoxy-D-glucopyranose 6-phosphate(1-) ⇌ NH4(+) + beta-D-fructofuranose 6-phosphate(2-)  (intracellular)
   Genes: glmS

Genes: CPB_RS05300, MetaCyc_GH4N_1100_MONOMER, CPB_RS00275, MetaCyc_GH4N_57_MONOMER, glmS, MetaCyc_GH4N_1038_MONOMER, glgC, MetaCyc_GH4N_646_MONOMER, CPB_RS04415, MetaCyc_GH4N_802_MONOMER, MetaCyc_GH4N_912_MONOMER, glmM, MetaCyc_GH4N_1037_MONOMER, murA, MetaCyc_GH4N_605_MONOMER, murB, MetaCyc_GH4N_1059_MONOMER